Cardiolipin Biosynthesis CL(i-14:0/i-15:0/i-21:0/i-22:0) (SMP0062917, PW063876)

Organism: Homo sapiens
Category: Disease

Description:
Cardiolipin (CL) is an important component of the inner mitochondrial membrane where it constitutes about 20% of the total lipid composition. It is essential for the optimal function of numerous enzymes that are involved in mitochondrial energy metabolism. (Wikipedia) Cardiolipin biosynthesis occurs mainly in the mitochondria, but there also exists an alternative synthesis route for CDP-diacylglycerol that takes place in the endoplasmic reticulum. This second route may supplement this pathway. All membrane-localized enzymes are coloured dark green in the image. First, dihydroxyacetone phosphate (or glycerone phosphate) from glycolysis is used by the cytosolic enzyme glycerol-3-phosphate dehydrogenase [NAD(+)] to synthesize sn-glycerol 3-phosphate. Second, the mitochondrial outer membrane enzyme glycerol-3-phosphate acyltransferase esterifies an acyl-group to the sn-1 position of sn-glycerol 3-phosphate to form 1-acyl-sn-glycerol 3-phosphate (lysophosphatidic acid or LPA). Third, the enzyme 1-acyl-sn-glycerol-3-phosphate acyltransferase converts LPA into phosphatidic acid (PA or 1,2-diacyl-sn-glycerol 3-phosphate) by esterifying an acyl-group to the sn-2 position of the glycerol backbone. PA is then transferred to the inner mitochondrial membrane to continue cardiolipin synthesis. Fourth, magnesium-dependent phosphatidate cytidylyltransferase catalyzes the conversion of PA into CDP-diacylglycerol. Fifth, CDP-diacylglycerol--glycerol-3-phosphate 3-phosphatidyltransferase synthesizes phosphatidylglycerophosphate (PGP). Sixth, phosphatidylglycerophosphatase and protein-tyrosine phosphatase dephosphorylates PGP to form phosphatidylglycerol (PG). Last, cardiolipin synthase catalyzes the synthesis of cardiolipin by transferring a phosphatidyl group from a second CDP-diacylglycerol to PG. It requires a divalent metal cation cofactor. Newly synthesized cardiolipins undergo remodeling, a process carried out by the enzyme tafazzin. A mutated tafazzin gene disrupts this post-synthetic remodeling and causes Barth syndrome (BTHS), an X-linked human disease (PMID: 16973164). BTHS patients seem to lack acyl specificity and consequently, many potential cardiolipin species can exist (PMID: 16226238).

Steps:
1. NADH + Dihydroxyacetone phosphate + Hydrogen Ion => NAD + Glycerol 3-phosphate; catalyst: Glycerol-3-phosphate dehydrogenase [NAD(+)], cytoplasmic (GPD1)
2. Isotetradecanoyl-CoA + Glycerol 3-phosphate => Coenzyme A + LPA(i-14:0/0:0); catalyst: Glycerol-3-phosphate acyltransferase 1, mitochondrial (GPAM)
3. LPA(i-14:0/0:0) + Isopentadecanoyl-CoA => Coenzyme A + PA(i-14:0/i-15:0); catalyst: 1-acyl-sn-glycerol-3-phosphate acyltransferase epsilon (AGPAT5)
4. Cytidine triphosphate + PA(i-14:0/i-15:0) => CDP-DG(i-14:0/i-15:0) + Pyrophosphate; catalyst: Phosphatidate cytidylyltransferase 2 (CDS2); EC 2.7.7.41
5. CDP-DG(i-14:0/i-15:0) + Glycerol 3-phosphate => PGP(i-14:0/i-15:0) + Cytidine monophosphate; catalyst: CDP-diacylglycerol--glycerol-3-phosphate 3-phosphatidyltransferase, mitochondrial (PGS1); EC 2.7.8.5
6. PGP(i-14:0/i-15:0) + Water => PG(i-14:0/i-15:0) + Phosphate; catalyst: Phosphatidylglycerophosphatase and protein-tyrosine phosphatase 1 (PTPMT1)
7. CDP-DG(i-21:0/i-22:0) + PG(i-14:0/i-15:0) => CL(i-14:0/i-15:0/i-21:0/i-22:0) + Cytidine monophosphate; catalyst: Cardiolipin synthase (CRLS1)

Linked pathways:
Glycolysis via Dihydroxyacetone phosphate

Proteins:
Phosphatidate cytidylyltransferase 2 (CDS2, O95674); Cardiolipin synthase (CRLS1, Q9UJA2); CDP-diacylglycerol--glycerol-3-phosphate 3-phosphatidyltransferase, mitochondrial (PGS1, Q32NB8); Glycerol-3-phosphate acyltransferase 1, mitochondrial (GPAM, Q9HCL2); Glycerol-3-phosphate dehydrogenase [NAD(+)], cytoplasmic (GPD1, P21695); Phosphatidylglycerophosphatase and protein-tyrosine phosphatase 1 (PTPMT1, Q8WUK0); 1-acyl-sn-glycerol-3-phosphate acyltransferase epsilon (AGPAT5, Q9NUQ2)

Metabolites:
CDP-DG(i-14:0/i-15:0); CDP-DG(i-21:0/i-22:0); CL(i-14:0/i-15:0/i-21:0/i-22:0); Coenzyme A; Cytidine monophosphate; Cytidine triphosphate; Dihydroxyacetone phosphate; Glycerol 3-phosphate; Hydrogen Ion; Isopentadecanoyl-CoA; Isotetradecanoyl-CoA; LPA(i-14:0/0:0); NAD; NADH; PA(i-14:0/i-15:0); PG(i-14:0/i-15:0); PGP(i-14:0/i-15:0); Phosphate; Pyrophosphate; Water

References:
PMID 16678169, PMID 21173190, PMID 22409430, PMID 18238778, PMID 16460752, PMID 24549054, PMID 7772607, PMID 14702039, PMID 17974005